Nucleotide Salvage Pathway in an organism or community that the file does not name
Subsystem of E. coli iJR904 (bioasp/meneco-pp), a genome-scale metabolic model of an organism or community that the file does not name. It holds 101 reactions.
The model file names no subsystems; reactions are grouped by the subsystem or pathway that their identifiers have in BiGG, VMH, KEGG or MetaCyc, so a group may be only a fragment of its pathway.

1. 2',3'-cyclic-nucleotide phosphodiesterase (UMP) (periplasm), EC 3.1.4.16
   2',3'-Cyclic UMP + H2O -> 3 UMP C9H11N2O9P + H+  (periplasm)

2. 3'-nucleotidase (UMP) (periplasm), EC 3.1.3.6
   3 UMP C9H11N2O9P + H2O -> Phosphate + Uridine  (periplasm)

3. 2',3'-cyclic-nucleotide phosphodiesterase (CMP) (periplasm), EC 3.1.4.16
   2',3'-Cyclic CMP + H2O -> 3 CMP C9H12N3O8P + H+  (periplasm)

4. 3'-nucleotidase (CMP) (periplasm), EC 3.1.3.6
   3 CMP C9H12N3O8P + H2O -> Phosphate + Cytidine  (periplasm)

5. 2',3'-cyclic-nucleotide phosphodiesterase (AMP) (periplasm), EC 3.1.4.16
   2',3'-Cyclic AMP + H2O -> 3 AMP C10H12N5O7P + H+  (periplasm)

6. 3'-nucleotidase (AMP) (periplasm), EC 3.1.3.6
   3 AMP C10H12N5O7P + H2O -> Adenosine + Phosphate  (periplasm)

7. 2',3'-cyclic-nucleotide phosphodiesterase (GMP) (periplasm), EC 3.1.4.16
   2',3'-Cyclic GMP + H2O -> Guanosine 3 phosphate C10H12N5O8P + H+  (periplasm)

8. 3'-nucleotidase (GMP) (periplasm), EC 3.1.3.6
   Guanosine 3 phosphate C10H12N5O8P + H2O -> Guanosine + Phosphate  (periplasm)

9. Adenylate kinase, EC 2.7.4.3
   AMP C10H12N5O7P + ATP C10H12N5O13P3 <-> 2 ADP C10H12N5O10P2  (cytosol)

10. Adenylate cyclase, EC 4.6.1.1
   ATP C10H12N5O13P3 -> CAMP C10H11N5O6P + Diphosphate  (cytosol)

11. 3',5'-cyclic-nucleotide phosphodiesterase, EC 3.1.4.17, 3.1.4.53
   CAMP C10H11N5O6P + H2O -> H+ + AMP C10H12N5O7P  (cytosol)

12. ADPribose diphosphatase, EC 3.6.1.13
   ADPribose C15H21N5O14P2 + H2O -> 2 H+ + Alpha-D-Ribose 5-phosphate + AMP C10H12N5O7P  (cytosol)

13. AMP nucleosidase, EC 3.2.2.4
   AMP C10H12N5O7P + H2O -> Alpha-D-Ribose 5-phosphate + Adenine  (cytosol)

14. Adenine deaminase, EC 3.5.4.2
   Adenine + H2O + H+ -> Hypoxanthine + Ammonium  (cytosol)

15. Hypoxanthine dehydrogenase, EC 1.17.1.4
   H2O + Hypoxanthine + NAD+ -> H+ + Xanthine + NADH  (cytosol)

16. Xanthine dehydrogenase, EC 1.17.1.4
   H2O + NAD+ + Xanthine -> Urate C5H4N4O3 + H+ + NADH  (cytosol)

17. Xanthine phosphoribosyltransferase, EC 2.4.2.22, 2.4.2.8
   5-Phospho-alpha-D-ribose 1-diphosphate + Xanthine -> Diphosphate + Xanthosine 5'-phosphate  (cytosol)

18. 5'-nucleotidase (XMP), EC 3.1.3.5
   H2O + Xanthosine 5'-phosphate -> Xanthosine + Phosphate  (cytosol)

19. Xanthosine hydrolase, EC 3.2.2.1
   H2O + Xanthosine -> Xanthine + rib-D  (cytosol)

20. Hypoxanthine phosphoribosyltransferase (Hypoxanthine), EC 2.4.2.8
   Hypoxanthine + 5-Phospho-alpha-D-ribose 1-diphosphate -> IMP C10H11N4O8P + Diphosphate  (cytosol)

21. Purine-nucleoside phosphorylase (Deoxyinosine), EC 2.4.2.1, 2.4.2.4
   Deoxyinosine + Phosphate <-> Hypoxanthine + 2-Deoxy-D-ribose 1-phosphate  (cytosol)

22. Deoxyuridine phosphorylase, EC 2.4.2.1, 2.4.2.2, 2.4.2.3
   Deoxyuridine + Phosphate <-> Uracil + 2-Deoxy-D-ribose 1-phosphate  (cytosol)

23. Purine-nucleoside phosphorylase (Deoxyadenosine), EC 2.4.2.1
   dad-2 + Phosphate <-> Adenine + 2-Deoxy-D-ribose 1-phosphate  (cytosol)

24. Purine-nucleoside phosphorylase (Deoxyguanosine), EC 2.4.2.1, 2.4.2.4
   Deoxyguanosine + Phosphate <-> Guanine + 2-Deoxy-D-ribose 1-phosphate  (cytosol)

25. Guanine deaminase, EC 3.5.4.3
   Guanine + H2O + H+ -> Xanthine + Ammonium  (cytosol)

26. Guanine phosphoribosyltransferase, EC 2.4.2.22, 2.4.2.7, 2.4.2.8
   Guanine + 5-Phospho-alpha-D-ribose 1-diphosphate -> GMP C10H12N5O8P + Diphosphate  (cytosol)

27. Guanylate kinase (GMP:ATP), EC 2.7.4.8
   ATP C10H12N5O13P3 + GMP C10H12N5O8P <-> ADP C10H12N5O10P2 + GDP C10H12N5O11P2  (cytosol)

28. 5'-nucleotidase (GMP), EC 3.1.3.5
   GMP C10H12N5O8P + H2O -> Guanosine + Phosphate  (cytosol)

29. Purine-nucleoside phosphorylase (Guanosine), EC 2.4.2.1, 2.4.2.15
   Guanosine + Phosphate <-> Alpha-D-Ribose 1-phosphate + Guanine  (cytosol)

30. Purine-nucleoside phosphorylase (Adenosine), EC 2.4.2.1
   Adenosine + Phosphate <-> Alpha-D-Ribose 1-phosphate + Adenine  (cytosol)

31. Adenine phosphoribosyltransferase, EC 2.4.2.7, 2.4.2.8
   Adenine + 5-Phospho-alpha-D-ribose 1-diphosphate -> Diphosphate + AMP C10H12N5O7P  (cytosol)

32. Pyrimidine-nucleoside phosphorylase (uracil), EC 2.4.2.2, 2.4.2.3
   Phosphate + Uridine <-> Alpha-D-Ribose 1-phosphate + Uracil  (cytosol)

33. Ap4A hydrolase, EC 3.6.1.41
   P1,P4-Bis(5'-adenosyl) tetraphosphate + H2O -> 2 ADP C10H12N5O10P2 + 2 H+  (cytosol)

34. Ap5A hydrolase, EC 3.6.1.61
   P1,P5-Bis(5'-adenosyl) pentaphosphate + H2O -> ATP C10H12N5O13P3 + ADP C10H12N5O10P2 + 2 H+  (cytosol)

35. ATP amine hydrolysis (spontaneous), EC 3.5.4.17, 3.5.4.18
   ATP C10H12N5O13P3 + H2O + H+ -> ITP C10H11N4O14P3 + Ammonium  (cytosol)

36. Adentylate kinase (ITP)
   AMP C10H12N5O7P + ITP C10H11N4O14P3 <-> ADP C10H12N5O10P2 + IDP C10H11N4O11P2  (cytosol)

37. Nucleoside-triphosphatase (ITP), EC 3.6.1, 3.6.1.5
   H2O + ITP C10H11N4O14P3 -> H+ + Phosphate + IDP C10H11N4O11P2  (cytosol)

38. Nucleoside triphosphate pyrophosphorylase (itp), EC 3.6.1.-, 3.6.1.8, 3.6.1.9
   H2O + ITP C10H11N4O14P3 -> IMP C10H11N4O8P + H+ + Diphosphate  (cytosol)

39. Deoxyadenosine deaminase, EC 3.5.4.4
   dad-2 + H2O + H+ -> Deoxyinosine + Ammonium  (cytosol)

40. Deoxyadenylate kinase, EC 2.7.4.11, 2.7.4.13, 2.7.4.3
   ATP C10H12N5O13P3 + DAMP C10H12N5O6P <-> ADP C10H12N5O10P2 + DADP C10H12N5O9P2  (cytosol)

41. Nucleoside-diphosphate kinase (ATP:dADP), EC 2.7.4.6
   ATP C10H12N5O13P3 + DADP C10H12N5O9P2 <-> ADP C10H12N5O10P2 + DATP C10H12N5O12P3  (cytosol)

42. DATP amine hydrolysis (spontaneous)
   DATP C10H12N5O12P3 + H2O + H+ -> DITP(4-) + Ammonium  (cytosol)

43. Nucleoside-triphosphatase (dITP)
   DITP(4-) + H2O -> DIDP; 2'-deoxyinosine-5'-diphosphate(3-) + H+ + Phosphate  (cytosol)

44. Nucleoside triphosphate pyrophosphorylase (ditp), EC 3.6.1.-, 3.6.1.66
   DITP(4-) + H2O -> H+ + DIMP C10H12N4O7P + Diphosphate  (cytosol)

45. Deoxyguanylate kinase (dGMP:ATP), EC 2.7.4.12, 2.7.4.13, 2.7.4.8
   ATP C10H12N5O13P3 + DGMP C10H12N5O7P <-> ADP C10H12N5O10P2 + DGDP C10H12N5O10P2  (cytosol)

46. Nucleoside-diphosphate kinase (ATP:dGDP), EC 2.7.4.6
   ATP C10H12N5O13P3 + DGDP C10H12N5O10P2 <-> ADP C10H12N5O10P2 + DGTP C10H12N5O13P3  (cytosol)

47. Nucleoside triphosphate tripolyhydrolase, EC 3.1.5.1
   DGTP C10H12N5O13P3 + H2O -> Deoxyguanosine + Inorganic triphosphate  (cytosol)

48. Deoxyuridine kinase (ATP:Deoxyuridine), EC 2.7.1.145, 2.7.1.21
   ATP C10H12N5O13P3 + Deoxyuridine -> DUMP C9H11N2O8P + ADP C10H12N5O10P2 + H+  (cytosol)

49. Thymidylate synthase, EC 2.1.1.45
   DUMP C9H11N2O8P + 5,10-Methylenetetrahydrofolate -> 7,8-Dihydrofolate + DTMP C10H13N2O8P  (cytosol)

50. DTMP kinase, EC 2.7.4.12, 2.7.4.13, 2.7.4.9
   ATP C10H12N5O13P3 + DTMP C10H13N2O8P <-> ADP C10H12N5O10P2 + DTDP C10H13N2O11P2  (cytosol)

51. 5'-nucleotidase (dTMP), EC 3.1.3.35, 3.1.3.5, 3.1.3.89
   DTMP C10H13N2O8P + H2O -> Thymidine C10H14N2O5 + Phosphate  (cytosol)

52. Thymidine kinase (ATP:thymidine), EC 2.7.1.145, 2.7.1.21
   ATP C10H12N5O13P3 + Thymidine C10H14N2O5 -> ADP C10H12N5O10P2 + H+ + DTMP C10H13N2O8P  (cytosol)

53. Uridylate kinase (dUMP), EC 2.7.4.13, 2.7.4.4, 2.7.4.9
   ATP C10H12N5O13P3 + DUMP C9H11N2O8P <-> ADP C10H12N5O10P2 + DUDP C9H11N2O11P2  (cytosol)

54. Gp4G hydrolase
   P1,P4-Bis(5'-guanosyl) tetraphosphate + H2O -> 2 H+ + 2 GDP C10H12N5O11P2  (cytosol)

55. GTP amine hydrolysis (spontaneous)
   GTP C10H12N5O14P3 + H2O + H+ -> XTP + Ammonium  (cytosol)

56. Nucleoside-triphosphatase (XTP), EC 3.6.1
   H2O + XTP -> XDP + H+ + Phosphate  (cytosol)

57. Nucleoside triphosphate pyrophosphorylase (xtp), EC 3.6.1.-, 3.6.1.66
   H2O + XTP -> H+ + Diphosphate + Xanthosine 5'-phosphate  (cytosol)

58. Nucleoside-diphosphate kinase (ATP:GDP), EC 2.7.4.6
   ATP C10H12N5O13P3 + GDP C10H12N5O11P2 <-> ADP C10H12N5O10P2 + GTP C10H12N5O14P3  (cytosol)

59. Nicotinate-nucleotide adenylyltransferase, EC 2.7.7.1, 2.7.7.18
   ATP C10H12N5O13P3 + H+ + Nicotinate D-ribonucleotide <-> Deamino-NAD+ + Diphosphate  (cytosol)

60. 5'-nucleotidase (XMP), EC 3.1.3.5
   H2O + Xanthosine 5'-phosphate -> Xanthosine + Phosphate  (periplasm)

61. 5'-nucleotidase (IMP), EC 3.1.3.5, 3.1.3.99
   H2O + IMP C10H11N4O8P -> Inosine + Phosphate  (periplasm)

62. 5'-nucleotidase (dIMP) (periplasm)
   DIMP C10H12N4O7P + H2O -> Phosphate + Deoxyinosine  (periplasm)

63. 5'-nucleotidase (dCMP), EC 3.1.3.5, 3.1.3.89
   DCMP C9H12N3O7P + H2O -> Phosphate + Deoxycytidine  (periplasm)

64. 5'-nucleotidase (dTMP), EC 3.1.3.35, 3.1.3.5, 3.1.3.89
   DTMP C10H13N2O8P + H2O -> Thymidine C10H14N2O5 + Phosphate  (periplasm)

65. 5'-nucleotidase (dAMP), EC 3.1.3.5, 3.1.3.89
   DAMP C10H12N5O6P + H2O -> Phosphate + dad-2  (periplasm)

66. 5'-nucleotidase (AMP), EC 3.1.3.5
   AMP C10H12N5O7P + H2O -> Adenosine + Phosphate  (cytosol)

67. Adenosine deaminase, EC 3.5.4.4
   Adenosine + H2O + H+ -> Inosine + Ammonium  (cytosol)

68. Insosine kinase, EC 2.7.1.73
   ATP C10H12N5O13P3 + Inosine -> IMP C10H11N4O8P + ADP C10H12N5O10P2 + H+  (cytosol)

69. 5'-nucleotidase (AMP), EC 3.1.3.5
   AMP C10H12N5O7P + H2O -> Adenosine + Phosphate  (periplasm)

70. 5'-nucleotidase (dGMP), EC 3.1.3.5, 3.1.3.89
   DGMP C10H12N5O7P + H2O -> Deoxyguanosine + Phosphate  (cytosol)

71. 5'-nucleotidase (dGMP), EC 3.1.3.5, 3.1.3.89
   DGMP C10H12N5O7P + H2O -> Phosphate + Deoxyguanosine  (periplasm)

72. Nucleoside-triphosphatase (GTP), EC 3.6.1.15, 3.6.1.5, 3.6.5.1
   GTP C10H12N5O14P3 + H2O -> H+ + Phosphate + GDP C10H12N5O11P2  (cytosol)

73. Nucleoside-triphosphatase (GTP) (periplasm), EC 3.6.1.15, 3.6.1.5, 3.6.5.1
   GTP C10H12N5O14P3 + H2O -> GDP C10H12N5O11P2 + Phosphate + H+  (periplasm)

74. Nucleoside triphosphate pyrophosphorylase (gtp), EC 3.6.1.-, 3.6.1.8, 3.6.1.9
   GTP C10H12N5O14P3 + H2O -> H+ + GMP C10H12N5O8P + Diphosphate  (cytosol)

75. Nucleoside triphosphate tripolyhydrolase
   GTP C10H12N5O14P3 + H2O -> Guanosine + Inorganic triphosphate  (cytosol)

76. Ribonucleoside-diphosphate reductase (ADP) (glutaredoxin)
   ADP C10H12N5O10P2 + Glutaredoxin (reduced) -> H2O + DADP C10H12N5O9P2 + Glutaredoxin (oxidized)  (cytosol)

77. Ribonucleoside-diphosphate reductase (GDP) (glutaredoxin)
   GDP C10H12N5O11P2 + Glutaredoxin (reduced) -> H2O + DGDP C10H12N5O10P2 + Glutaredoxin (oxidized)  (cytosol)

78. Ribonucleoside-triphosphate reductase (ATP) (flavodoxin)
   ATP C10H12N5O13P3 + Flavodoxin (reduced) - obsolete -> Flavodoxin (oxidized) - obsolete + H2O + DATP C10H12N5O12P3  (cytosol)

79. Ribonucleoside-triphosphate reductase (GTP) (flavodoxin)
   Flavodoxin (reduced) - obsolete + GTP C10H12N5O14P3 -> Flavodoxin (oxidized) - obsolete + H2O + DGTP C10H12N5O13P3  (cytosol)

80. CMP nucleosidase, EC 3.2.2.10
   CMP C9H12N3O8P + H2O -> Cytosine + Alpha-D-Ribose 5-phosphate  (cytosol)

81. Cytosine deaminase, EC 3.5.4.1
   Cytosine + H2O + H+ -> Ammonium + Uracil  (cytosol)

82. Cytidine deaminase, EC 3.5.4.5
   Cytidine + H2O + H+ -> Uridine + Ammonium  (cytosol)

83. Uridine kinase (GTP:Uridine), EC 2.7.1.48
   GTP C10H12N5O14P3 + Uridine -> H+ + UMP C9H11N2O9P + GDP C10H12N5O11P2  (cytosol)

84. UMP kinase, EC 2.7.4.14, 2.7.4.22, 2.7.4.4
   ATP C10H12N5O13P3 + UMP C9H11N2O9P <-> ADP C10H12N5O10P2 + UDP C9H11N2O12P2  (cytosol)

85. Nucleoside-diphosphate kinase (ATP:UDP), EC 2.7.4.6
   ATP C10H12N5O13P3 + UDP C9H11N2O12P2 <-> ADP C10H12N5O10P2 + UTP C9H11N2O15P3  (cytosol)

86. Nucleoside triphosphate pyrophosphorylase (utp), EC 3.6.1.8, 3.6.1.9
   H2O + UTP C9H11N2O15P3 -> H+ + UMP C9H11N2O9P + Diphosphate  (cytosol)

87. Ribonucleoside-diphosphate reductase (UDP), EC 1.17.4.1
   Reduced thioredoxin + UDP C9H11N2O12P2 -> H2O + Oxidized thioredoxin + DUDP C9H11N2O11P2  (cytosol)

88. Ribonucleoside-diphosphate reductase (UDP) (glutaredoxin)
   Glutaredoxin (reduced) + UDP C9H11N2O12P2 -> H2O + Glutaredoxin (oxidized) + DUDP C9H11N2O11P2  (cytosol)

89. Cytidine kinase (GTP), EC 2.7.1.213, 2.7.1.48
   Cytidine + GTP C10H12N5O14P3 -> H+ + CMP C9H12N3O8P + GDP C10H12N5O11P2  (cytosol)

90. 5'-nucleotidase (CMP), EC 3.1.3.5, 3.1.3.91
   CMP C9H12N3O8P + H2O -> Phosphate + Cytidine  (cytosol)

91. Cytidylate kinase (dCMP), EC 2.7.4.13, 2.7.4.14, 2.7.4.25
   ATP C10H12N5O13P3 + DCMP C9H12N3O7P <-> ADP C10H12N5O10P2 + DCDP C9H12N3O10P2  (cytosol)

92. Nucleoside-diphosphate kinase (ATP:dCDP), EC 2.7.4.6
   ATP C10H12N5O13P3 + DCDP C9H12N3O10P2 <-> ADP C10H12N5O10P2 + DCTP C9H12N3O13P3  (cytosol)

93. DCTP deaminase, EC 3.5.4.13
   DCTP C9H12N3O13P3 + H2O + H+ -> Ammonium + DUTP C9H11N2O14P3  (cytosol)

94. DUTP diphosphatase, EC 3.6.1.-, 3.6.1.23, 3.6.1.9
   DUTP C9H11N2O14P3 + H2O -> DUMP C9H11N2O8P + H+ + Diphosphate  (cytosol)

95. Nucleoside triphosphate pyrophosphorylase (dctp), EC 3.6.1.12, 3.6.1.65, 3.6.1.9
   DCTP C9H12N3O13P3 + H2O -> H+ + Diphosphate + DCMP C9H12N3O7P  (cytosol)

96. 5'-nucleotidase (dCMP), EC 3.1.3.5, 3.1.3.89
   DCMP C9H12N3O7P + H2O -> Deoxycytidine + Phosphate  (cytosol)

97. Nucleoside-diphosphate kinase (ATP:CDP), EC 2.7.4.6
   ATP C10H12N5O13P3 + CDP C9H12N3O11P2 <-> ADP C10H12N5O10P2 + CTP C9H12N3O14P3  (cytosol)

98. Nucleoside-triphosphatase (CTP), EC 3.6.1.15, 3.6.1.5
   CTP C9H12N3O14P3 + H2O -> H+ + Phosphate + CDP C9H12N3O11P2  (cytosol)

99. Ribonucleoside-diphosphate reductase (CDP), EC 1.17.4.1
   CDP C9H12N3O11P2 + Reduced thioredoxin -> DCDP C9H12N3O10P2 + H2O + Oxidized thioredoxin  (cytosol)

100. Ribonucleoside-diphosphate reductase (CDP) (glutaredoxin)
   CDP C9H12N3O11P2 + Glutaredoxin (reduced) -> DCDP C9H12N3O10P2 + H2O + Glutaredoxin (oxidized)  (cytosol)

101. Nucleoside triphosphate pyrophosphorylase (ctp), EC 3.6.1.65, 3.6.1.8, 3.6.1.9
   CTP C9H12N3O14P3 + H2O -> H+ + Diphosphate + CMP C9H12N3O8P  (cytosol)